Butanoate metabolism - Bifidobacterium animalis subsp. lactis BB-12
KEGG pathway bbb00650
Organism: Bifidobacterium animalis subsp. lactis BB-12 (Prokaryotes > Bacteria > Actinomycetota > Bifidobacterium)
Derived from the reference map by orthology, which does not show that the pathway is active here.
Class: Metabolism > Carbohydrate metabolism

[Reactions]
- Succinate <=> Fumarate. Quinone + Succinate <=> Hydroquinone + Fumarate (R02164, EC 1.3.5.1). Catalysed by succinate dehydrogenase flavoprotein subunit: BIF_01064; succinate dehydrogenase iron-sulfur subunit: BIF_01063.
- Pyruvate => Acetyl-CoA. Acetyl-CoA + Formate <=> CoA + Pyruvate (R00212, EC 2.3.1.54). Catalysed by formate C-acetyltransferase: pflB (BIF_00155).
- Pyruvate => (S)-2-Acetolactate. (S)-2-Acetolactate + CO2 <=> 2 Pyruvate (R00226, EC 2.2.1.6). Catalysed by acetolactate synthase I/II/III large subunit: BIF_00863; acetolactate synthase I/III small subunit: ilvN (BIF_01769).
- (R)-Acetoin <=> (R,R)-Butane-2,3-diol. (R,R)-Butane-2,3-diol + NAD+ <=> (R)-Acetoin + NADH + H+ (R02946, EC 1.1.1.4). Catalysed by meso-butanediol dehydrogenase / (S,S)-butanediol dehydrogenase / diacetyl reductase: BIF_02081.
- Diacetyl => (R)-Acetoin. (R)-Acetoin + NAD+ <=> Diacetyl + NADH + H+ (R02855, EC 1.1.1.303). Catalysed by meso-butanediol dehydrogenase / (S,S)-butanediol dehydrogenase / diacetyl reductase: BIF_02081.
- Diacetyl => (S)-Acetoin. Diacetyl + NADH + H+ <=> (S)-Acetoin + NAD+ (R09078, EC 1.1.1.304). Catalysed by meso-butanediol dehydrogenase / (S,S)-butanediol dehydrogenase / diacetyl reductase: BIF_02081.
- (S)-Acetoin <=> (S,S)-Butane-2,3-diol. (S,S)-Butane-2,3-diol + NAD+ <=> (S)-Acetoin + NADH + H+ (R03707, EC 1.1.1.76). Catalysed by meso-butanediol dehydrogenase / (S,S)-butanediol dehydrogenase / diacetyl reductase: BIF_02081.
- Butanal => Butanoyl-CoA. Butanal + CoA + NAD+ <=> Butanoyl-CoA + NADH + H+ (R01172, EC 1.2.1.10). Catalysed by acetaldehyde dehydrogenase / alcohol dehydrogenase: adhE (BIF_02099).
- meso-2,3-Butanediol <=> (R)-Acetoin. meso-2,3-Butanediol + NAD+ <=> (R)-Acetoin + NADH + H+ (R10505, EC 1.1.1.-). Catalysed by meso-butanediol dehydrogenase / (S,S)-butanediol dehydrogenase / diacetyl reductase: BIF_02081.
